Lactobacillus johnsonii strain 117x (Tjmoutinho/Lactobacillus): Purine metabolism
Organism: Lactobacillus johnsonii
42 reactions and 25 genes.
The model file names no subsystems; reactions are grouped by the subsystem or pathway that their identifiers have in BiGG, VMH, KEGG or MetaCyc, so a group may be only a fragment of its pathway.

1. ATP phosphohydrolase (protein-secreting) (rxn00062_c), EC 3.6.1.15, 3.6.1.3, 3.6.1.5
   H2O + ATP => ADP + Phosphate + H+  (cytosol)
   Genes: 33959_._332_._peg_._1310

2. guanosine-3',5'-bis(diphosphate) 3'-diphosphohydrolase (rxn00242_c), EC 3.1.7.2
   H2O + Guanosine 3',5'-bis(diphosphate) => PPi + GDP  (cytosol)
   Genes: 33959_._332_._peg_._438

3. ATP:AMP phosphotransferase (rxn00097_c), EC 2.7.4.3
   ATP + AMP + H+ <=> 2 ADP  (cytosol)
   Genes: 33959_._332_._peg_._871

4. 2'-Deoxyguanosine 5'-triphosphate:oxydized-thioredoxin 2'-oxidoreductase (rxn05234_c), EC 1.17.4.2
   GTP + trdrd => H2O + dGTP + trdox  (cytosol)
   Genes: 33959_._332_._peg_._523

5. ATP:deoxyguanosine 5'-phosphotransferase (rxn01444_c), EC 2.7.1.113
   ATP + Deoxyguanosine <=> ADP + H+ + dGMP  (cytosol)
   Genes: ((33959_._332_._peg_._1427 or 33959_._332_._peg_._1428) and (33959_._332_._peg_._1427 or 33959_._332_._peg_._1428)) or (33959_._332_._peg_._1427 or 33959_._332_._peg_._1428)

6. ATP:(d)GMP phosphotransferase (rxn01509_c), EC 2.7.4.12, 2.7.4.8
   ATP + H+ + dGMP <=> ADP + dGDP  (cytosol)
   Genes: 33959_._332_._peg_._1684 or 33959_._332_._peg_._1684

7. Adenosine ribohydrolase (rxn00927_c), EC 3.2.2.1, 3.2.2.7, 3.2.2.8
   H2O + Adenosine <=> D-Ribose + Adenine  (cytosol)
   Genes: 33959_._332_._peg_._260

8. Xanthosine ribohydrolase (rxn01545_c), EC 3.2.2.1, 3.2.2.8
   H2O + Xanthosine <=> D-Ribose + XAN  (cytosol)
   Genes: 33959_._332_._peg_._260

9. Inosine ribohydrolase (rxn01299_c), EC 3.2.2.1, 3.2.2.2, 3.2.2.8
   H2O + Inosine <=> D-Ribose + HYXN  (cytosol)
   Genes: 33959_._332_._peg_._260

10. Guanosine ribohydrolase (rxn01226_c), EC 3.2.2.1, 3.2.2.8
   H2O + Guanosine <=> D-Ribose + Guanine  (cytosol)
   Genes: 33959_._332_._peg_._260

11. guanosine:phosphate alpha-D-ribosyltransferase (rxn01548_c), EC 2.4.2.1, 2.4.2.15
   Phosphate + Guanosine <=> Guanine + Ribose 1-phosphate  (cytosol)
   Genes: 33959_._332_._peg_._502

12. GMP:diphosphate 5-phospho-alpha-D-ribosyltransferase (rxn00915_c), EC 2.4.2.22, 2.4.2.7, 2.4.2.8
   PRPP + Guanine => PPi + H+ + GMP  (cytosol)
   Genes: 33959_._332_._peg_._1495 or 33959_._332_._peg_._733

13. inosine-5'-phosphate:NADP+ oxidoreductase (aminating) (rxn00837_c), EC 1.6.6.8, 1.7.1.7
   NADPH + 2 H+ + GMP => NADP + NH3 + IMP  (cytosol)
   Genes: 33959_._332_._peg_._939

14. IMP:L-aspartate ligase (GDP-forming) (rxn00838_c), EC 6.3.4.4
   GTP + L-Aspartate + IMP => Phosphate + GDP + 2 H+ + Adenylosuccinate  (cytosol)
   Genes: 33959_._332_._peg_._938

15. N6-(1,2-dicarboxyethyl)AMP AMP-lyase (fumarate-forming) (rxn00800_c), EC 4.3.2.2
   Adenylosuccinate <=> AMP + Fumarate  (cytosol)
   Genes: 33959_._332_._peg_._937 or 33959_._332_._peg_._937

16. 1-(5'-Phosphoribosyl)-5-amino-4-(N-succinocarboxamide)-imidazole AMP-lyase (rxn03136_c), EC 4.3.2.2
   SAICAR <=> H+ + Fumarate + AICAR  (cytosol)
   Genes: 33959_._332_._peg_._937 or 33959_._332_._peg_._937

17. IMP:NAD+ oxidoreductase (rxn00834_c), EC 1.1.1.205
   H2O + NAD + IMP <=> NADH + H+ + XMP  (cytosol)
   Genes: 33959_._332_._peg_._623

18. ATP:GMP phosphotransferase (rxn00239_c), EC 2.7.4.8
   ATP + H+ + GMP <=> ADP + GDP  (cytosol)
   Genes: 33959_._332_._peg_._1684 or 33959_._332_._peg_._1684

19. Deoxyguanosine:orthophosphate ribosyltransferase (rxn01446_c), EC 2.4.2.1, 2.4.2.4
   Phosphate + Deoxyguanosine <=> Guanine + deoxyribose-1-phosphate  (cytosol)
   Genes: 33959_._332_._peg_._502

20. Guanine aminohydrolase (rxn01225_c), EC 3.5.4.3
   H2O + H+ + Guanine <=> NH3 + XAN  (cytosol)
   Genes: 33959_._332_._peg_._1332

21. XMP:pyrophosphate phosphoribosyltransferase (rxn01544_c), EC 2.4.2.22, 2.4.2.8
   PRPP + XAN => PPi + H+ + XMP  (cytosol)
   Genes: (33959_._332_._peg_._1495 or 33959_._332_._peg_._733) or 33959_._332_._peg_._782

22. Xanthosine:orthophosphate ribosyltransferase (rxn01649_c), EC 2.4.2.-, 2.4.2.1
   Phosphate + Xanthosine <=> XAN + Ribose 1-phosphate  (cytosol)
   Genes: 33959_._332_._peg_._502

23. inosine:phosphate alpha-D-ribosyltransferase (rxn01358_c), EC 2.4.2.1, 2.4.2.15
   Phosphate + Inosine <=> HYXN + Ribose 1-phosphate  (cytosol)
   Genes: 33959_._332_._peg_._502

24. IMP:diphosphate phospho-D-ribosyltransferase (rxn00836_c), EC 2.4.2.8
   PRPP + HYXN => PPi + H+ + IMP  (cytosol)
   Genes: 33959_._332_._peg_._1495 or 33959_._332_._peg_._733

25. Deoxyinosine:orthophosphate ribosyltransferase (rxn01985_c), EC 2.4.2.1, 2.4.2.4
   Phosphate + Deoxyinosine <=> HYXN + deoxyribose-1-phosphate  (cytosol)
   Genes: 33959_._332_._peg_._502

26. Deoxyadenosine:orthophosphate ribosyltransferase (rxn01859_c), EC 2.4.2.1
   Phosphate + Deoxyadenosine <=> Adenine + deoxyribose-1-phosphate  (cytosol)
   Genes: 33959_._332_._peg_._502

27. AMP:diphosphate phospho-D-ribosyltransferase (rxn00139_c), EC 2.4.2.7, 2.4.2.8
   PRPP + Adenine => PPi + AMP + H+  (cytosol)
   Genes: 33959_._332_._peg_._1584

28. Adenosine:phosphate alpha-D-ribosyltransferase (rxn01138_c), EC 2.4.2.1
   Phosphate + Adenosine <=> Adenine + Ribose 1-phosphate  (cytosol)
   Genes: 33959_._332_._peg_._502

29. ADPribose ribophosphohydrolase (rxn00775_c), EC 3.6.1.-, 3.6.1.13, 3.6.1.21
   H2O + ADPribose => AMP + 2 H+ + ribose-5-phosphate  (cytosol)
   Genes: 33959_._332_._peg_._166

30. ATP:deoxyadenosine 5'-phosphotransferase (rxn01508_c), EC 2.7.1.76
   ATP + Deoxyadenosine <=> ADP + H+ + dAMP  (cytosol)
   Genes: (33959_._332_._peg_._1427 or 33959_._332_._peg_._1428) and (33959_._332_._peg_._1427 or 33959_._332_._peg_._1428)

31. ATP:dAMP phosphotransferase (rxn01127_c), EC 2.7.4.11, 2.7.4.3
   ATP + H+ + dAMP <=> ADP + dADP  (cytosol)
   Genes: 33959_._332_._peg_._871

32. 2'-Deoxyadenosine 5'-diphosphate:oxidized-thioredoxin 2'-oxidoreductase (rxn05231_c), EC 1.17.4.1
   ADP + trdrd => H2O + dADP + trdox  (cytosol)
   Genes: 33959_._332_._peg_._1291

33. ATP:GTP 3'-diphosphotransferase (rxn00303_c), EC 2.7.6.5
   ATP + GTP <=> AMP + 2 H+ + Guanosine 5'-triphosphate,3'-diphosphate  (cytosol)
   Genes: 33959_._332_._peg_._438 or (33959_._332_._peg_._1041 or 33959_._332_._peg_._1740)

34. 2',3'-Cyclic AMP 3'-nucleotidohydrolase (rxn02521_c), EC 3.1.4.16
   H2O + 2',3'-Cyclic AMP => H+ + 3'-AMP  (cytosol)
   Genes: 33959_._332_._peg_._268

35. 2',3'-Cyclic GMP 3'-nucleotidohydrolase (rxn03483_c), EC 3.1.4.16
   H2O + 2',3'-Cyclic GMP => H+ + Gp  (cytosol)
   Genes: 33959_._332_._peg_._268

36. ATP:adenosine 5'-phosphotransferase (rxn00134_c), EC 2.7.1.20, 2.7.1.74
   ATP + Adenosine <=> ADP + AMP + H+  (cytosol)
   Genes: 33959_._332_._peg_._1343

37. 2'-Deoxyguanosine 5'-diphosphate:oxidized-thioredoxin 2'-oxidoreductase (rxn05233_c), EC 1.17.4.1
   GDP + trdrd => H2O + dGDP + trdox  (cytosol)
   Genes: 33959_._332_._peg_._1291

38. 5-Hydroxyisourate amidohydrolase (rxn04453_c), EC 3.5.2.17
   H2O + 5-Hydroxyisourate => H+ + 5-Hydroxy-2-oxo-4-ureido-2,5-dihydro-1H-imidazole-5-carboxylate  (cytosol)
   Genes: 33959_._332_._peg_._389

39. rxn04457 (rxn04457_c)
   5-Hydroxy-2-oxo-4-ureido-2,5-dihydro-1H-imidazole-5-carboxylate => CO2 + (R)-Allantoin  (cytosol)

40. Deoxyadenosine aminohydrolase (rxn01858_c), EC 3.5.4.4
   H2O + H+ + Deoxyadenosine => NH3 + Deoxyinosine  (cytosol)
   Genes: 33959_._332_._peg_._1332

41. Adenosine aminohydrolase (rxn01137_c), EC 3.5.4.4
   H2O + H+ + Adenosine => NH3 + Inosine  (cytosol)
   Genes: 33959_._332_._peg_._1332

42. 2'-Deoxyadenosine 5'-triphosphate:oxydized-thioredoxin 2'-oxidoreductase (rxn05232_c), EC 1.17.4.2
   ATP + trdrd => H2O + dATP + trdox  (cytosol)
   Genes: 33959_._332_._peg_._523

Genes: 33959_._332_._peg_._1495, 33959_._332_._peg_._733, 33959_._332_._peg_._1310, 33959_._332_._peg_._502, 33959_._332_._peg_._937, 33959_._332_._peg_._438, 33959_._332_._peg_._939, 33959_._332_._peg_._871, 33959_._332_._peg_._523, 33959_._332_._peg_._1427, 33959_._332_._peg_._1428, 33959_._332_._peg_._260, 33959_._332_._peg_._1584, 33959_._332_._peg_._938, 33959_._332_._peg_._1684, 33959_._332_._peg_._782, 33959_._332_._peg_._166, 33959_._332_._peg_._1291, 33959_._332_._peg_._1041, 33959_._332_._peg_._1740, 33959_._332_._peg_._268, 33959_._332_._peg_._623, 33959_._332_._peg_._1343, 33959_._332_._peg_._389, 33959_._332_._peg_._1332